Vitamin B6 metabolism in Mannheimia haemolytica M42548
Subsystem of KBase model GCF_000376645.1, a genome-scale metabolic model of Mannheimia haemolytica M42548. It holds 10 reactions and 8 genes.
The model file names no subsystems; reactions are grouped by the subsystem or pathway that their identifiers have in BiGG, VMH, KEGG or MetaCyc, so a group may be only a fragment of its pathway.

1. D-erythrose 4-phosphate:NAD+ oxidoreductase, EC 1.2.1.72
   H2O + NAD + D-Erythrose4-phosphate => NADH + 2 H+ + 4-Phosphoerythronate  (cytosol)
   Genes: MHH_RS22800
   KEGG R01825

2. NAD-dependent threonine 4-phosphate dehydrogenase, EC 1.1.1.262
   NAD + 4-(Phosphonooxy)-threonine <=> NADH + H+ + 2-Amino-3-oxo-4-phosphonooxybutyrate  (cytosol)
   Genes: MHH_RS18130
   KEGG R05681

3. ATP:pyridoxal 5'-phosphotransferase, EC 2.7.1.35
   ATP + Pyridoxal <=> ADP + Pyridoxal phosphate + H+  (cytosol)
   Genes: MHH_RS15835
   KEGG R00174

4. O-Phospho-4-hydroxy-L-threonine phospho-lyase (adding water), EC 4.2.3.1
   H2O + 4-(Phosphonooxy)-threonine => Phosphate + 4-Hydroxy-L-threonine  (cytosol)
   Genes: MHH_RS18335
   KEGG R05086

5. ATP:pyridoxine 5'-phosphotransferase, EC 2.7.1.-, 2.7.1.35
   ATP + Pyridoxol <=> ADP + H+ + Pyridoxine phosphate  (cytosol)
   Genes: MHH_RS15835
   KEGG R01909

6. Pyridoxine 5-phosphate:oxygen oxidoreductase (deaminating), EC 1.4.3.5
   O2 + Pyridoxine phosphate => Pyridoxal phosphate + H2O2  (cytosol)
   Genes: MHH_RS16810
   KEGG R00278

7. ATP:pyridoxal 5'-phosphotransferase, EC 2.7.1.35
   ATP + PM <=> ADP + H+ + Pyridoxamine phosphate  (cytosol)
   Genes: MHH_RS15835
   KEGG R02493

8. Pyridoxamine-5'-phosphate:oxygen oxidoreductase (deaminating), EC 1.4.3.5
   H2O + O2 + Pyridoxamine phosphate => NH3 + Pyridoxal phosphate + H2O2  (cytosol)
   Genes: MHH_RS16810
   KEGG R00277

9. Pyridoxal 5-phosphate synthase
   L-Glutamine + Glyceraldehyde3-phosphate + D-Ribulose5-phosphate => 3 H2O + Phosphate + Pyridoxal phosphate + L-Glutamate + H+  (cytosol)
   Genes: MHH_RS15350 or MHH_RS15345

10. O-Phospho-4-hydroxy-L-threonine:2-oxoglutarate aminotransferase, EC 2.6.1.52
   2-Oxoglutarate + 4-(Phosphonooxy)-threonine <=> L-Glutamate + 2-Oxo-3-hydroxy-4-phosphobutanoate  (cytosol)
   Genes: MHH_RS24380
   KEGG R05085